Naphthalene degradation in Isoptericola variabilis 225
Subsystem of KBase model GCF_000215105.1, a genome-scale metabolic model of Isoptericola variabilis 225. It holds 3 reactions and 1 gene.
The model file names no subsystems; reactions are grouped by the subsystem or pathway that their identifiers have in BiGG, VMH, KEGG or MetaCyc, so a group may be only a fragment of its pathway.

- NADH + O2 + 2 H+ + 3-Methylsalicylate → H2O + NAD + CO2 + 3-Methylcatechol in the cytosol. salicylate,NADH:oxygen oxidoreductase (1-hydroxylating,decarboxylating) (EC 1.14.13.1), encoded by ISOVA_RS10295. KEGG R06915.
- NADH + O2 + 2 H+ + m-Cresotic acid → H2O + NAD + CO2 + 4-Methylcatechol in the cytosol. salicylate,NADH:oxygen oxidoreductase (1-hydroxylating,decarboxylating) (EC 1.14.13.1), encoded by ISOVA_RS10295. KEGG R06939.
- NADH + O2 + 2 H+ + 4-Hydroxymethylsalicylate → H2O + NAD + CO2 + 4-Hydroxymethylcatechol in the cytosol. salicylate,NADH:oxygen oxidoreductase (1-hydroxylating,decarboxylating) (EC 1.14.13.1), encoded by ISOVA_RS10295. KEGG R06936.